Pathway: Nicotinate and nicotinamide metabolism - Ochrobactrum sp. EEELCW01
KEGG pathway ocl00760
Organism: Ochrobactrum sp. EEELCW01 (Prokaryotes > Bacteria > Alphaproteobacteria > Ochrobactrum)
The steps and any description are KEGG's general ones. This genome's genes are matched to them by orthology.
Only part of this genome's gene assignments is listed here.
Class: Metabolism > Metabolism of cofactors and vitamins

Reactions
* Iminoaspartate => Quinolinate. Quinolinate + 2 H2O + Orthophosphate <=> Iminoaspartate + Glycerone phosphate (R04292, EC 2.5.1.72). Catalysed by quinolinate synthase: nadA (GTN27_01895).
* Deamino-NAD+ => NAD+. ATP + Deamino-NAD+ + Ammonia <=> AMP + Diphosphate + NAD+ (R00189, EC 6.3.1.5). Catalysed by NAD+ synthase: GTN27_06280.
* Succinate semialdehyde => Succinate. Succinate semialdehyde + NAD+ + H2O <=> Succinate + NADH + H+ (R00713, EC 1.2.1.16). Catalysed by succinate-semialdehyde dehydrogenase / glutarate-semialdehyde dehydrogenase: GTN27_09960, GTN27_12980.
* Succinate semialdehyde => Succinate. Succinate semialdehyde + NADP+ + H2O <=> Succinate + NADPH + H+ (R00714, EC 1.2.1.16, 1.2.1.79). Catalysed by succinate-semialdehyde dehydrogenase / glutarate-semialdehyde dehydrogenase: GTN27_09960, GTN27_12980.
* Nicotinate D-ribonucleotide <=> Nicotinate. Nicotinate D-ribonucleotide + Diphosphate + ADP + Orthophosphate <=> Nicotinate + 5-Phospho-alpha-D-ribose 1-diphosphate + ATP + H2O + H+ (R01724, EC 6.3.4.21). Catalysed by nicotinate phosphoribosyltransferase: pncB (GTN27_00645).
* Nicotinate D-ribonucleotide => Nicotinate D-ribonucleoside. Nicotinate D-ribonucleotide + H2O <=> Nicotinate D-ribonucleoside + Orthophosphate (R03346, EC 3.1.3.5). Catalysed by 5'/3'-nucleotidase: surE (GTN27_05240).
* Deamino-NAD+ => Nicotinate D-ribonucleotide. Deamino-NAD+ + H2O <=> AMP + Nicotinate D-ribonucleotide (R03004, EC 3.6.1.22, 3.6.1.9). Catalysed by NAD+ diphosphatase: nudC (GTN27_00080); nucleoside triphosphate diphosphatase: mazG (GTN27_05940).
* Nicotinamide => Nicotinate. Nicotinamide + H2O <=> Nicotinate + Ammonia (R01268, EC 3.5.1.19). Catalysed by nicotinamidase/pyrazinamidase: pncA (GTN27_08125).
* NAD+ => Nicotinamide D-ribonucleotide. NAD+ + H2O <=> AMP + Nicotinamide D-ribonucleotide (R00103, EC 3.6.1.22, 3.6.1.9). Catalysed by NAD+ diphosphatase: nudC; nucleoside triphosphate diphosphatase: mazG.
* Nicotinamide D-ribonucleotide => Nicotinamide-beta-riboside. Nicotinamide D-ribonucleotide + H2O <=> Nicotinamide-beta-riboside + Orthophosphate (R02323, EC 3.1.3.5). Catalysed by 5'/3'-nucleotidase: surE.
